Pathway: Sulfur cycle - Seohaeicola sp. tig00000074
KEGG pathway seoh01320
Organism: Seohaeicola sp. tig00000074 (Prokaryotes > Bacteria > Alphaproteobacteria > Seohaeicola)
Projected from a reference pathway through KEGG orthologs, so not all of it need apply to this organism.
Only part of this genome's gene assignments is listed here.
Class: Pathway map

[Reactions]
Thiosulfate => Sulfate. Thiosulfate + 5 H2O + 8 Ferricytochrome c <=> 2 Sulfate + 8 Ferrocytochrome c + 10 H+ (R10151). Catalysed by L-cysteine S-thiosulfotransferase: soxA (ACMUJL_03575); L-cysteine S-thiosulfotransferase: soxX (ACMUJL_03590); sulfane dehydrogenase subunit SoxC: soxC (ACMUJL_03565); sulfur-oxidizing protein SoxY: soxY (ACMUJL_03585); sulfur-oxidizing protein SoxZ: soxZ (ACMUJL_03580).

[Modules complete in this genome]
Sulfur oxidation, SOX system, thiosulfate => sulfate (M00595)
